AGORA2 Streptococcus agalactiae MRI Z1 216: Tetrahydrobiopterin metabolism
Organism: Streptococcus agalactiae MRI Z1 216
4 reactions and 4 genes.

1. GTP Cyclohydrolase I (GTPCI), EC 3.5.4.16
   GTP + H2O -> 7,8-dihydroneopterin 3-triphosphate(4-) + Formate + H+  (cytosol)
   Genes: 1154879.3.731_1.peg

2. Tetrahydrobiopterin-4A-Carbinolamine Dehydratase (THBPT4ACAMDASE)
   4a-hydroxytetrahydrobiopterin -> 6,7-dihydrobiopterin + H2O  (cytosol)
   Genes: WP_000403405.1

3. 6, 7-Dihydropteridine Reductase (DHPR), EC 1.5.1.34
   6,7-dihydrobiopterin + H+ + NADH -> NAD+ + 5,6,7,8-tetrahydrobiopterin  (cytosol)
   Genes: SAG0164_RS17500 or SAG0164_RS21205

4. NADPH:6, 7-Dihydropteridine Oxidoreductase Ec:1.5.1.34 (r0398)
   6,7-dihydrobiopterin + H+ + NADPH -> NADP+ + 5,6,7,8-tetrahydrobiopterin  (cytosol)
   Genes: SAG0164_RS17500 or SAG0164_RS21205